Cardiolipin Biosynthesis CL(i-15:0/i-21:0/22:0/25:0) (PW558688)

Organism: Mus musculus
Category: Metabolic
Propagated by homology from PW510123

Summary
Cardiolipin (CL) is an important component of the inner mitochondrial membrane where it constitutes about 20% of the total lipid composition. It is essential for the optimal function of numerous enzymes that are involved in mitochondrial energy metabolism (Wikipedia). Cardiolipin biosynthesis occurs mainly in the mitochondria, but there also exists an alternative synthesis route for CDP-diacylglycerol that takes place in the endoplasmic reticulum. This second route may supplement this pathway. All membrane-localized enzymes are coloured dark green in the image. First, dihydroxyacetone phosphate (or glycerone phosphate) from glycolysis is used by the cytosolic enzyme glycerol-3-phosphate dehydrogenase [NAD(+)] to synthesize sn-glycerol 3-phosphate. Second, the mitochondrial outer membrane enzyme glycerol-3-phosphate acyltransferase esterifies an acyl-group to the sn-1 position of sn-glycerol 3-phosphate to form 1-acyl-sn-glycerol 3-phosphate (lysophosphatidic acid or LPA). Third, the enzyme 1-acyl-sn-glycerol-3-phosphate acyltransferase converts LPA into phosphatidic acid (PA or 1,2-diacyl-sn-glycerol 3-phosphate) by esterifying an acyl-group to the sn-2 position of the glycerol backbone. PA is then transferred to the inner mitochondrial membrane to continue cardiolipin synthesis. Fourth, magnesium-dependent phosphatidate cytidylyltransferase catalyzes the conversion of PA into CDP-diacylglycerol. Fifth, CDP-diacylglycerol--glycerol-3-phosphate 3-phosphatidyltransferase synthesizes phosphatidylglycerophosphate (PGP). Sixth, phosphatidylglycerophosphatase and protein-tyrosine phosphatase dephosphorylates PGP to form phosphatidylglycerol (PG). Last, cardiolipin synthase catalyzes the synthesis of cardiolipin by transferring a phosphatidyl group from a second CDP-diacylglycerol to PG. It requires a divalent metal cation cofactor.

Reactions among these elements
1. Dihydroxyacetone phosphate + NADH => Glycerol 3-phosphate + NAD; enzyme: Glycerol-3-phosphate dehydrogenase [NAD(+)], cytoplasmic (Gpd1)
2. Isopentadecanoyl-CoA + Glycerol 3-phosphate => Coenzyme A + LysoPA(i-15:0/0:0); enzyme: Glycerol-3-phosphate acyltransferase

Proteins
Glycerol-3-phosphate dehydrogenase [NAD(+)], cytoplasmic (Gpd1, P13707); Glycerol-3-phosphate dehydrogenase [NAD(+)], cytoplasmic (Gpd1, Q5DTS5); 1-Acyl-sn-glycerol-3-phosphate acyltransferase epsilon (Agpat5, Q9D1E8); 1-acyl-sn-glycerol-3-phosphate acyltransferase epsilon (Agpat5, Q8CGN6); Phosphatidate cytidylyltransferase 2 (Cds2, Q99L43); Phosphatidate cytidylyltransferase 2 (Cds2, Q6NSU1); CDP-diacylglycerol--glycerol-3-phosphate 3-phosphatidyltransferase, mitochondrial (Pgs1, Q8BHF7); CDP-diacylglycerol--glycerol-3-phosphate 3-phosphatidyltransferase, mitochondrial (Pgs1, Q8R4R7); Phosphatidylglycerophosphatase and protein-tyrosine phosphatase 1 (Ptpmt1, Q66GT5); Phosphatidylglycerophosphatase and protein-tyrosine phosphatase 1 (Ptpmt1, Q9D622); Glycerol-3-phosphate acyltransferase; Cardiolipin synthase

Genes in the diagram
Gpam, Crls1

Metabolites
CDP-DG(22:0/25:0); CDP-DG(i-15:0/i-21:0); Coenzyme A; Cytidine monophosphate; Cytidine triphosphate; Dihydroxyacetone phosphate; Glycerol 3-phosphate; Hydrogen Ion; Isoheneicosanoyl-CoA; Isopentadecanoyl-CoA; LysoPA(i-15:0/0:0); NAD; NADH; PG(16:0/16:0); Phosphate; Pyrophosphate; Water